One subsystem of AGORA2 Helicobacter pylori GAM231Ai, a genome-scale metabolic model of Helicobacter pylori GAM231Ai, version 2.01: 8 reactions and 7 genes.
Reactions are grouped by the subsystem they have in other AGORA2 strains.

1. 8-amino-7-oxononanoate synthase, EC 2.3.1.47
   L-alanine + H+ + Pimeloyl-CoA ⇌ 8-Amino-7-oxononanoate + CO2 + CoA  (cytoplasm)

2. adenosylmethionine-8-amino-7-oxononanoate transaminase, EC 2.6.1.62
   8-Amino-7-oxononanoate + S-Adenosyl-L-methionine ⇌ S-Adenosyl-4-methylthio-2-oxobutanoate + 7,8-Diaminononanoate  (cytoplasm)
   Genes: 1159033.3.1030.peg

3. dethiobiotin synthase, EC 6.3.3.3
   ATP + CO2 + 7,8-Diaminononanoate → ADP + Dethiobiotin + 3 H+ + phosphate  (cytoplasm)
   Genes: 1159033.3.357.peg

4. Biotin synthase, EC 2.8.1.6
   S-Adenosyl-L-methionine + Dethiobiotin + Sulfur → Biotin + 5-Deoxyadenosine + H+ + L-methionine  (cytoplasm)
   Genes: 1159033.3.1136.peg

5. Biotin sulfoxide reductase, EC 1.-.-.-
   d-biotin d-sulfoxide + H+ + NADH → Biotin + H2O + NAD+  (cytoplasm)
   Genes: HMPREF1405_RS09280

6. Biotin sulfoxide reductase, EC 1.-.-.-
   d-biotin d-sulfoxide + H+ + NADPH → Biotin + H2O + NADP+  (cytoplasm)
   Genes: HMPREF1405_RS09280

7. biotin-carboxyl-carrier-protein:carbon-dioxide ligase (ADP-forming)
   Holocarboxylase (biotin covalent bound to Lys residue of apoC) + ATP + Bicarbonate → ADP + Carboxybiotin-carboxyl-carrier protein + H+ + phosphate  (cytoplasm)
   Genes: unknown gene and HMPREF1405_RS02935 and HMPREF1405_RS02930 and unknown gene

8. Malonyl-CoA methyltransferase BioC, EC 2.1.1.197
   S-Adenosyl-L-methionine + Malonyl-CoA → S-Adenosyl-L-homocysteine + Malonyl-CoA methyl ester  (cytoplasm)
   Genes: 1159033.3.1212_2.peg

Subsystem: Biotin metabolism